AGORA2 Bacillus cereus ATCC 14579: Vitamin B6 metabolism
Organism: Bacillus cereus ATCC 14579
7 reactions and 9 genes.

reaction | equation | compartment | EC | gene rule | PMID
Erythrose 4-phosphate dehydrogenase | D-Erythrose 4-phosphate + H2O + NAD+ <-> 4-Phospho-D-erythronate + 2 H+ + NADH | cytosol | 1.2.1.72 | BC5140 | -
Pyridoxine biosynthesis glutamine amidotransferase | Glyceraldehyde 3-phosphate + L-glutamine + D-ribulose 5-phosphate(2-) -> L-glutamate + 3 H2O + H+ + phosphate + Pyridoxal 5-phosphate | cytosol | 2.4.2.- | BC0016 or BC0015 | -
O-Phospho-4-hydroxy-L-threonine:2-oxoglutarate aminotransferase | L-glutamate + 2-Oxo-3-hydroxy-4-phosphobutanoate <-> 2-Oxoglutarate + O-Phospho-4-hydroxy-L-threonine | cytosol | 2.6.1.52 | BC3249 | -
4-Hydroxy-L-threonine synthase | H2O + O-Phospho-4-hydroxy-L-threonine -> 4-Hydroxy-L-threonine + phosphate | cytosol | 4.2.3.1 | BC1965 or NP_831735.1 | -
Pyridoxamine Kinase | ATP + Pyridoxamine -> ADP + H+ + Pyridoxamine 5-phosphate | cytosol | 2.7.1.35 | NP_835074.1 or (BC1966 or NP_831736.1) | -
Pyridoxal Kinase | ATP + Pyridoxal -> ADP + H+ + Pyridoxal 5-phosphate | cytosol | 2.7.1.35 | NP_835074.1 or (NP_831736.1 or BC1966) | -
Pyridoxine Kinase | ATP + Pyridoxine -> ADP + H+ + Pyridoxine 5-phosphate | cytosol | 2.7.1.35 | NP_835074.1 or (NP_831736.1 or BC1966) | -